A KEGG organism pathway
Organism: Chlamydia trachomatis J/6276tet1 (Prokaryotes > Bacteria > Chlamydiota > Chlamydia)
Derived from the reference map by orthology, which does not show that the pathway is active here.

Reaction sequence 1 (genes listed for only part of it):
1) sn-Glycerol 3-phosphate => 1-Acyl-sn-glycerol 3-phosphate. sn-Glycerol 3-phosphate + Acyl-CoA <=> 1-Acyl-sn-glycerol 3-phosphate + CoA (R00851, EC 2.3.1.15). Catalysed by glycerol-3-phosphate O-acyltransferase: CTJTET1_04475.
2) 1-Acyl-sn-glycerol 3-phosphate => Phosphatidate. Phosphatidate + CoA <=> 1-Acyl-sn-glycerol 3-phosphate + Acyl-CoA (R02241, EC 2.3.1.51). Catalysed by 1-acyl-sn-glycerol-3-phosphate acyltransferase: CTJTET1_04300, CTJTET1_02390.
3) Phosphatidate => 1,2-Diacyl-sn-glycerol. Reaction R02239. No gene is listed for this step.
4) 1,2-Diacyl-sn-glycerol => Triacylglycerol. Reaction R02251. No gene is listed for this step.

Further reactions:
  Acyl-[acyl-carrier protein] => Acyl phosphate. Acyl-[acyl-carrier protein] + Orthophosphate <=> Acyl phosphate + Acyl-carrier protein (R12240, EC 2.3.1.274). Catalysed by phosphate acyltransferase: CTJTET1_04495.

The pathway described above: Glycerolipid metabolism - Chlamydia trachomatis J/6276tet1
KEGG pathway ctjt00561
Class: Metabolism > Lipid metabolism
